One subsystem of MAG4 (Sahak212/metabolic_models), a genome-scale metabolic model of an organism or community that the file does not name: 4 reactions and 1 gene.

1. CDP-choline:1,2-diacyl-sn-glycerol cholinephosphotransferase, EC 2.7.8.2, 2.7.8.16
   CDPcholine + 1,2-Diacyl-sn-glycerol → H+ + CMP + Lecithin  (cytosol)
   Genes: contig_4_1414451_1413489

2. CDP-choline:1-alkyl-2-acetylglycerol cholinephosphotransferase, EC 2.7.8.2, 2.7.8.16
   CDPcholine + 1-Alkyl-2-acetyl-sn-glycerol ⇌ H+ + CMP + 2-Acetyl-1-alkyl-sn-glycero-3-phosphocholine  (cytosol)
   Genes: contig_4_1414451_1413489

3. CMP-N-trimethyl-2-aminoethylphosphonate:1,2-diacylglycerol cholinephosphotransferase, EC 2.7.8.2, 2.7.8.16
   1,2-Diacyl-sn-glycerol + CMP-2-trimethylaminoethylphosphonate ⇌ H+ + CMP + Diacylglyceryl-2-trimethylaminoethylphosphonate  (cytosol)
   Genes: contig_4_1414451_1413489

4. rxn07266, EC 2.7.8.2, 2.7.8.16
   CDPcholine + 1-Alkyl-2-acylglycerol ⇌ H+ + CMP + 1-Radyl-2-acyl-sn-glycero-3-phosphocholine  (cytosol)
   Genes: contig_4_1414451_1413489

Subsystem: plasmalogen biosynthesis I (aerobic)